One subsystem of modelColonErrors (franciscozorrilla/Chalmers-iGEM2018), a genome-scale metabolic model of an organism or community that the file does not name: 58 reactions.

1. Linoleoyl Coenzyme A, Ferrocytochrome B5:Oxygen Oxidoreductase (6, 7 Cis-Dehydrogenating), EC 1.14.19.3
   H+ + linoleoyl-CoA + NADPH + O2 → gamma-linolenoyl-CoA + 2 H2O + NADP+  (cytosol)

2. HMR_2371, EC 2.3.1.199
   gamma-linolenoyl-CoA + malonyl-CoA → 3-oxo-dihomo-gamma-linolenoyl-CoA + CO2 + CoA  (cytosol)

3. HMR 2374
   3-oxo-dihomo-gamma-linolenoyl-CoA + H+ + NADPH → 3(S)-hydroxy-dihomo-gamma-linolenoyl-CoA + NADP+  (cytosol)

4. HMR 2376
   3(S)-hydroxy-dihomo-gamma-linolenoyl-CoA → H2O + trans-2-cis,cis,cis-8,11,14-eicosatetraenoyl-CoA  (cytosol)

5. HMR_2378, EC 1.3.1.93
   H+ + NADPH + trans-2-cis,cis,cis-8,11,14-eicosatetraenoyl-CoA → dihomo-gamma-linolenoyl-CoA + NADP+  (cytosol)

6. HMR 2380, EC 1.14.19.-
   dihomo-gamma-linolenoyl-CoA + H+ + NADPH + O2 → arachidonyl-CoA + 2 H2O + NADP+  (cytosol)

7. HMR_2383, EC 2.3.1.199
   arachidonyl-CoA + malonyl-CoA → 3-oxo-docosa-7,10,13,16-all-cis-tetraenoyl-CoA + CO2 + CoA  (cytosol)

8. HMR_2387, EC 1.1.1.330
   3-oxo-docosa-7,10,13,16-all-cis-tetraenoyl-CoA + H+ + NADPH → 3(S)-hydroxy-docosa-7,10,13,16-all-cis-tetraenoyl-CoA + NADP+  (cytosol)

9. HMR_2389, EC 4.2.1.134
   3(S)-hydroxy-docosa-7,10,13,16-all-cis-tetraenoyl-CoA → (2E,7Z,10Z,13Z,16Z)-docosapentaenoyl-CoA + H2O  (cytosol)

10. HMR_2415, EC 2.3.1.199
   dihomo-gamma-linolenoyl-CoA + malonyl-CoA → 3-oxo-docosa-cis,cis,cis-10,13,16-trienoyl-CoA + CO2 + CoA  (cytosol)

11. HMR_2417, EC 1.1.1.330
   3-oxo-docosa-cis,cis,cis-10,13,16-trienoyl-CoA + H+ + NADPH → 3(S)-hydroxy-10,13,16-all-cis-docosatrienoyl-CoA + NADP+  (cytosol)

12. HMR_2419, EC 4.2.1.134
   3(S)-hydroxy-10,13,16-all-cis-docosatrienoyl-CoA → H2O + trans,cis,cis,cis-2,10,13,16-docosatetraenoyl-CoA  (cytosol)

13. HMR_2421, EC 1.3.1.93
   H+ + NADPH + trans,cis,cis,cis-2,10,13,16-docosatetraenoyl-CoA → 10,13,16-docosatrienoyl-CoA + NADP+  (cytosol)

14. Very-Long-Chain 3-Oxoacyl Coenzyme A Synthase, EC 2.3.1.199
   (7Z,10Z,13Z,16Z)-docosatetraenoyl-CoA + malonyl-CoA → 3-oxo-tetracosa-9,12,15,18-all-cis-tetraenoyl-CoA + CO2 + CoA  (cytosol)

15. HMR_2397, EC 1.1.1.330
   3-oxo-tetracosa-9,12,15,18-all-cis-tetraenoyl-CoA + H+ + NADPH → 3(S)-hydroxy-tetracosa-12,15,18,21-all-cis-tetraenoyl-CoA + NADP+  (cytosol)

16. HMR_2399, EC 4.2.1.134
   3(S)-hydroxy-tetracosa-12,15,18,21-all-cis-tetraenoyl-CoA → 2-trans-9,12,15,18-all-cis-tetracosapentaenoyl-CoA + H2O  (cytosol)

17. HMR_2401, EC 1.3.1.93
   2-trans-9,12,15,18-all-cis-tetracosapentaenoyl-CoA + H+ + NADPH → (9Z,12Z,15Z,18Z)-tetracosatetraenoyl-CoA + NADP+  (cytosol)

18. HMR 2403
   (9Z,12Z,15Z,18Z)-tetracosatetraenoyl-CoA + H+ + NADPH + O2 → (6Z,9Z,12Z,15Z,18Z)-tetracosapentaenoyl-CoA + 2 H2O + NADP+  (cytosol)

19. HMR_2408, EC 1.3.3.6
   (6Z,9Z,12Z,15Z,18Z)-tetracosapentaenoyl-CoA + O2 → H2O2 + trans-2-all-cis-6,9,12,15,18-tetracosahexaenoyl-CoA  (peroxisome)

20. HMR_2409, EC 4.2.1.17
   H2O + trans-2-all-cis-6,9,12,15,18-tetracosahexaenoyl-CoA → 3(S)-hydroxy-tetracosa-6,9,12,15,18-all-cis-pentaenoyl-CoA  (peroxisome)

21. HMR_2410, EC 1.1.1.35, 1.1.1.211
   3(S)-hydroxy-tetracosa-6,9,12,15,18-all-cis-pentaenoyl-CoA + NAD+ → 3-oxo-all-cis-6,9,12,15,18-tetracosapentaenoyl-CoA + H+ + NADH  (peroxisome)

22. HMR_2411, EC 2.3.1.16
   3-oxo-all-cis-6,9,12,15,18-tetracosapentaenoyl-CoA + CoA → (4Z,7Z,10Z,13Z,16Z)-docosapentaenoyl-CoA + acetyl-CoA  (peroxisome)

23. HMR_3469, EC 2.3.1.16
   (4Z,7Z,10Z)-hexadecatrienoyl-CoA + acetyl-CoA ⇌ 3-oxo-(6Z,9Z,12Z)-octadecatrienoyl-CoA + CoA  (peroxisome)

24. HMR_2423, EC 2.3.1.199
   linoleoyl-CoA + malonyl-CoA → 3-oxoeicosa-cis,cis-11,14-dienoyl-CoA + CO2 + CoA  (cytosol)

25. HMR_2426, EC 1.1.1.330
   3-oxoeicosa-cis,cis-11,14-dienoyl-CoA + H+ + NADPH → (3S)-hydroxy-eicosa-cis,cis-11,14-dienoyl-CoA + NADP+  (cytosol)

26. HMR_2428, EC 4.2.1.134
   (3S)-hydroxy-eicosa-cis,cis-11,14-dienoyl-CoA → H2O + trans,cis,cis-2,11,14-eicosatrienoyl-CoA  (cytosol)

27. HMR_2430, EC 1.3.1.93
   H+ + NADPH + trans,cis,cis-2,11,14-eicosatrienoyl-CoA → (11Z,14Z)-eicosadienoyl-CoA + NADP+  (cytosol)

28. Very-Long-Chain 3-Oxoacyl Coenzyme A Synthase, EC 2.3.1.199
   (11Z,14Z)-eicosadienoyl-CoA + malonyl-CoA → 3-oxodocasa-cis,cis-13,16-dienoyl-CoA + CO2 + CoA  (cytosol)

29. Very-Long-Chain 3-Oxoacyl Coenzyme A Reductase, EC 1.1.1.330
   3-oxodocasa-cis,cis-13,16-dienoyl-CoA + H+ + NADPH → (3S)-hydroxy-docasa-cis,cis-13,16-dienoyl-CoA + NADP+  (cytosol)

30. Very-Long-Chain (3R)-3-Hydroxyacyl Coenzyme A Dehydratase, EC 4.2.1.134
   (3S)-hydroxy-docasa-cis,cis-13,16-dienoyl-CoA → H2O + trans,cis,cis-2,13,16-docasatrienoyl-CoA  (cytosol)

31. Very-Long-Chain Enoyl Coenzyme A Reductase, EC 1.3.1.93
   H+ + NADPH + trans,cis,cis-2,13,16-docasatrienoyl-CoA → (13Z,16Z)-docosadienoyl-CoA + NADP+  (cytosol)

32. HMR_3444, EC 1.3.8.7, 1.3.8.8, 1.3.8.9
   arachidonyl-CoA + FAD → 2-trans-cis,cis,cis,cis-4,8,11,14-eicosapentaenoyl-CoA + FADH2  (mitochondria)

33. 2, 4-Dienoyl Coenzyme A Reductase (NADPH), EC 1.3.1.34
   2-trans-cis,cis,cis,cis-4,8,11,14-eicosapentaenoyl-CoA + H+ + NADPH → NADP+ + trans-3-cis-8,11,14-eicosatetraenoyl-CoA  (mitochondria)

34. Dodecenoyl Coenzyme A Isomerase, EC 5.3.3.8
   trans-3-cis-8,11,14-eicosatetraenoyl-CoA → trans-2-cis,cis,cis-8,11,14-eicosatetraenoyl-CoA  (mitochondria)

35. Enoyl Coenzyme A Hydratase, EC 4.2.1.17
   H2O + trans-2-cis,cis,cis-8,11,14-eicosatetraenoyl-CoA → 3(S)-hydroxy-dihomo-gamma-linolenoyl-CoA  (mitochondria)

36. 3-Hydroxyacyl Coenzyme A Dehydrogenase, EC 1.1.1.35, 1.1.1.211
   3(S)-hydroxy-dihomo-gamma-linolenoyl-CoA + NAD+ → 3-oxo-dihomo-gamma-linolenoyl-CoA + H+ + NADH  (mitochondria)

37. Acetyl Coenzyme A C-Acyltransferase, EC 2.3.1.16, 1.1.1.211
   3-oxo-dihomo-gamma-linolenoyl-CoA + CoA → acetyl-CoA + gamma-linolenoyl-CoA  (mitochondria)

38. Acetyl Coenzyme A C-Acyltransferase, EC 2.3.1.16, 1.1.1.211
   (4Z,7Z,10Z)-hexadecatrienoyl-CoA + acetyl-CoA ⇌ 3-oxo-(6Z,9Z,12Z)-octadecatrienoyl-CoA + CoA  (mitochondria)

39. Medium-Chain Acyl Coenzyme A Dehydrogenase, EC 1.3.8.7, 1.3.8.8, 1.3.8.9
   FAD + gamma-linolenoyl-CoA → (2E,6Z,9Z,12Z)-octadecatetraenoyl-CoA + FADH2  (mitochondria)

40. Enoyl Coenzyme A Hydratase, EC 4.2.1.17
   (2E,6Z,9Z,12Z)-octadecatetraenoyl-CoA + H2O → 3(S)-hydroxy-(6Z,9Z,12Z)-octadecatrienoyl-CoA  (mitochondria)

41. 3-Hydroxyacyl Coenzyme A Dehydrogenase, EC 1.1.1.35, 1.1.1.211
   3(S)-hydroxy-(6Z,9Z,12Z)-octadecatrienoyl-CoA + NAD+ → 3-oxo-(6Z,9Z,12Z)-octadecatrienoyl-CoA + H+ + NADH  (mitochondria)

42. Medium-Chain Acyl Coenzyme A Dehydrogenase, EC 1.3.8.7, 1.3.8.8, 1.3.8.9
   dihomo-gamma-linolenoyl-CoA + FAD → FADH2 + trans-2-cis,cis,cis-8,11,14-eicosatetraenoyl-CoA  (mitochondria)

43. Medium-Chain Acyl Coenzyme A Dehydrogenase, EC 1.3.8.7, 1.3.8.8, 1.3.8.9
   (4Z,7Z,10Z)-hexadecatrienoyl-CoA + O2 → (2E,4Z,7Z,10Z)-hexadecatetraenoyl-CoA + H2O2  (mitochondria)

44. 2, 4-Dienoyl Coenzyme A Reductase (NADPH), EC 1.3.1.34
   (2E,4Z,7Z,10Z)-hexadecatetraenoyl-CoA + H+ + NADPH → (3Z,7Z,10Z)-hexadecatrienoyl-CoA + NADP+  (mitochondria)

45. HMR_3458, EC 5.3.3.8
   (3Z,7Z,10Z)-hexadecatrienoyl-CoA → trans,cis,cis-2,7,10-hexadecatrienoyl-CoA  (mitochondria)

46. HMR_3459, EC 1.3.3.6
   arachidonyl-CoA + O2 → 2-trans-cis,cis,cis,cis-4,8,11,14-eicosapentaenoyl-CoA + H2O2  (peroxisome)

47. HMR_3461, EC 1.3.1.34
   2-trans-cis,cis,cis,cis-4,8,11,14-eicosapentaenoyl-CoA + H+ + NADPH → NADP+ + trans-3-cis-8,11,14-eicosatetraenoyl-CoA  (peroxisome)

48. HMR_3462, EC 5.3.3.8
   trans-3-cis-8,11,14-eicosatetraenoyl-CoA → trans-2-cis,cis,cis-8,11,14-eicosatetraenoyl-CoA  (peroxisome)

49. HMR_3463, EC 4.2.1.17
   H2O + trans-2-cis,cis,cis-8,11,14-eicosatetraenoyl-CoA → 3(S)-hydroxy-dihomo-gamma-linolenoyl-CoA  (peroxisome)

50. HMR_3464, EC 1.1.1.35, 1.1.1.211
   3(S)-hydroxy-dihomo-gamma-linolenoyl-CoA + NAD+ → 3-oxo-dihomo-gamma-linolenoyl-CoA + H+ + NADH  (peroxisome)

51. HMR_3465, EC 2.3.1.16
   3-oxo-dihomo-gamma-linolenoyl-CoA + CoA → acetyl-CoA + gamma-linolenoyl-CoA  (peroxisome)

52. HMR_3466, EC 1.3.3.6
   gamma-linolenoyl-CoA + O2 → (2E,6Z,9Z,12Z)-octadecatetraenoyl-CoA + H2O2  (peroxisome)

53. HMR_3467, EC 4.2.1.17
   (2E,6Z,9Z,12Z)-octadecatetraenoyl-CoA + H2O → 3(S)-hydroxy-(6Z,9Z,12Z)-octadecatrienoyl-CoA  (peroxisome)

54. HMR_3468, EC 1.1.1.35, 1.1.1.211
   3(S)-hydroxy-(6Z,9Z,12Z)-octadecatrienoyl-CoA + NAD+ → 3-oxo-(6Z,9Z,12Z)-octadecatrienoyl-CoA + H+ + NADH  (peroxisome)

55. HMR_3470, EC 1.3.3.6
   (4Z,7Z,10Z)-hexadecatrienoyl-CoA + O2 → (2E,4Z,7Z,10Z)-hexadecatetraenoyl-CoA + H2O2  (peroxisome)

56. HMR_3471, EC 1.3.1.34
   (2E,4Z,7Z,10Z)-hexadecatetraenoyl-CoA + H+ + NADPH → (3Z,7Z,10Z)-hexadecatrienoyl-CoA + NADP+  (peroxisome)

57. HMR_3472, EC 5.3.3.8
   (3Z,7Z,10Z)-hexadecatrienoyl-CoA → trans,cis,cis-2,7,10-hexadecatrienoyl-CoA  (peroxisome)

58. HMR 2393
   (7Z,10Z,13Z,16Z)-docosatetraenoyl-CoA + H+ + NADPH + O2 → (4Z,7Z,10Z,13Z,16Z)-docosapentaenoyl-CoA + 2 H2O + NADP+  (cytosol)

Subsystem: Omega-6 fatty acid metabolism